One subsystem of Brevundimonas-naejangsanensis (paromita98/RECONSTRUCTION-OF-GENOME-SCALE-METABOLIC-MODEL), a genome-scale metabolic model of Brevundimonas naejangsanensis: 4 reactions.

1. rxn04646, EC 1.14.12.26
   H+ + O2 + NADH + Trichlorobenzene A → NAD + 3,4,6-Trichloro-cis-1,2-dihydroxycyclohexa-3,5-diene  (cytosol)

2. rxn04671, EC 1.14.12.26
   H+ + O2 + NADH + Chlorobenzene → NAD + 3-Chloro-cis-1,2-dihydroxycyclohexa-3,5-diene  (cytosol)

3. RXN-9853, EC 1.14.12.26
   H+ + O2 + NADH + 1,3-Dichlorobenzene → NAD + (1R,2S)-3,5-dichlorocyclohexa-3,5-diene-1,2-diol  (cytosol)

4. RXN-9878, EC 1.14.12.26
   H+ + O2 + NADH + o-Dichlorobenzene → NAD + (1R,2S)-3,4-dichlorocyclohexa-3,5-diene-1,2-diol  (cytosol)

Subsystem: 1,2,4-trichlorobenzene degradation